# Cardiolipin Biosynthesis CL(i-12:0/a-13:0/a-17:0/a-25:0)[rac] (SMP0589155)

Organism: Rattus norvegicus
Category: Metabolite Pathway / Metabolic
Propagated by homology from SMP0356692

## Description
Cardiolipin (CL) is an important component of the inner mitochondrial membrane where it constitutes about 20% of the total lipid composition. It is essential for the optimal function of numerous enzymes that are involved in mitochondrial energy metabolism (Wikipedia). Cardiolipin biosynthesis occurs mainly in the mitochondria, but there also exists an alternative synthesis route for CDP-diacylglycerol that takes place in the endoplasmic reticulum. This second route may supplement this pathway. All membrane-localized enzymes are coloured dark green in the image. First, dihydroxyacetone phosphate (or glycerone phosphate) from glycolysis is used by the cytosolic enzyme glycerol-3-phosphate dehydrogenase [NAD(+)] to synthesize sn-glycerol 3-phosphate. Second, the mitochondrial outer membrane enzyme glycerol-3-phosphate acyltransferase esterifies an acyl-group to the sn-1 position of sn-glycerol 3-phosphate to form 1-acyl-sn-glycerol 3-phosphate (lysophosphatidic acid or LPA). Third, the enzyme 1-acyl-sn-glycerol-3-phosphate acyltransferase converts LPA into phosphatidic acid (PA or 1,2-diacyl-sn-glycerol 3-phosphate) by esterifying an acyl-group to the sn-2 position of the glycerol backbone. PA is then transferred to the inner mitochondrial membrane to continue cardiolipin synthesis. Fourth, magnesium-dependent phosphatidate cytidylyltransferase catalyzes the conversion of PA into CDP-diacylglycerol. Fifth, CDP-diacylglycerol--glycerol-3-phosphate 3-phosphatidyltransferase synthesizes phosphatidylglycerophosphate (PGP). Sixth, phosphatidylglycerophosphatase and protein-tyrosine phosphatase dephosphorylates PGP to form phosphatidylglycerol (PG). Last, cardiolipin synthase catalyzes the synthesis of cardiolipin by transferring a phosphatidyl group from a second CDP-diacylglycerol to PG. It requires a divalent metal cation cofactor.

## References
PMID 15057822, PMID 22673903, PMID 15489334, PMID 15632090